One subsystem of temp_beforeGIMME (diCenzo-Lab/011_2023_Soybean_FBA), a genome-scale metabolic model of an organism or community that the file does not name: 9 reactions and 17 genes.
The model file names no subsystems; reactions are grouped by the subsystem or pathway that their identifiers have in BiGG, VMH, KEGG or MetaCyc, so a group may be only a fragment of its pathway.

reaction | equation | compartment | EC | gene rule | PMID
Bacteroid_HSAT | Bacteroid_accoa + Bacteroid_hom__L -> Bacteroid_achms + Bacteroid_coa | cytosol | - | Bacteroid_bll7862 or Bacteroid_blr1399 or Bacteroid_blr6677 | -
Bacteroid_SERATi | Bacteroid_accoa + Bacteroid_ser__L <-> Bacteroid_acser + Bacteroid_coa | cytosol | - | Bacteroid_bll5586 or Bacteroid_bll7158 or Bacteroid_blr2371 | -
Bacteroid_CYSS | Bacteroid_acser + Bacteroid_h2s -> Bacteroid_ac + Bacteroid_cys__L + Bacteroid_h | cytosol | - | Bacteroid_bll0236 or Bacteroid_bll4453 or Bacteroid_bll4682 | -
Bacteroid_SADT | Bacteroid_atp + Bacteroid_h + Bacteroid_so4 -> Bacteroid_aps + Bacteroid_ppi | cytosol | - | Bacteroid_bll1475 and Bacteroid_bll1476 | -
Bacteroid_ADSK | Bacteroid_aps + Bacteroid_atp -> Bacteroid_adp + Bacteroid_h + Bacteroid_paps | cytosol | - | Bacteroid_bll1475 | -
Bacteroid_SULR | 5 Bacteroid_h + 3 Bacteroid_nadph + Bacteroid_so3 <-> 3 Bacteroid_h2o + Bacteroid_h2s + 3 Bacteroid_nadp | cytosol | - | (Bacteroid_bll4570 or Bacteroid_bll7967) and Bacteroid_blr1479 | -
Bacteroid_BPNT | Bacteroid_h2o + Bacteroid_pap -> Bacteroid_amp + Bacteroid_pi | cytosol | - | - | -
Bacteroid_PASR | Bacteroid_paps + Bacteroid_trdrd -> 2 Bacteroid_h + Bacteroid_pap + Bacteroid_so3 + Bacteroid_trdox | cytosol | - | Bacteroid_blr1481 | -
Bacteroid_HSST | Bacteroid_hom__L + Bacteroid_succoa -> Bacteroid_coa + Bacteroid_suchms | cytosol | - | Bacteroid_bll0244 or Bacteroid_bll6280 | -

Genes: Bacteroid_bll1475, Bacteroid_bll0236, Bacteroid_bll4453, Bacteroid_bll4682, Bacteroid_bll7862, Bacteroid_blr1399, Bacteroid_blr6677, Bacteroid_bll0244, Bacteroid_bll6280, Bacteroid_blr1481, Bacteroid_bll1476, Bacteroid_bll5586, Bacteroid_bll7158, Bacteroid_blr2371, Bacteroid_bll4570, Bacteroid_bll7967, Bacteroid_blr1479

Subsystem: bja00920